Carbon metabolism - Shinella oryzae
KEGG pathway soj01200
Organism: Shinella oryzae (Prokaryotes > Bacteria > Alphaproteobacteria > Shinella)
Derived from the reference map by orthology, which does not show that the pathway is active here.
Only part of this genome's gene assignments is listed here.
Class: Pathway map

Carbon metabolism is the most basic aspect of life. This map presents an overall view of central carbon metabolism, where the number of carbons is shown for each compound denoted by a circle, excluding a cofactor (CoA, CoM, THF, or THMPT) that is replaced by an asterisk. The map contains carbon utilization pathways of glycolysis (map00010), pentose phosphate pathway (map00030), and citrate cycle (map00020), and six known carbon fixation pathways (map00710 and map00720) as well as some pathways of methane metabolism (map00680). The six carbon fixation pathways are: (1) reductive pentose phosphate cycle (Calvin cycle) in plants and cyanobacteria that perform oxygenic photosynthesis, (2) reductive citrate cycle in photosynthetic green sulfur bacteria and some chemolithoautotrophs, (3) 3-hydroxypropionate bi-cycle in photosynthetic green nonsulfur bacteria, two variants of 4-hydroxybutyrate pathways in Crenarchaeota called (4) hydroxypropionate-hydroxybutyrate cycle and (5) dicarboxylate-hydroxybutyrate cycle, and (6) reductive acetyl-CoA pathway in methanogenic bacteria.

Glycolysis, core module involving three-carbon compounds (module M00002, complete in this genome)
1) Glycerone phosphate <=> D-Glyceraldehyde 3-phosphate. D-Glyceraldehyde 3-phosphate <=> Glycerone phosphate (R01015, EC 5.3.1.1). Catalysed by triosephosphate isomerase (TIM): K6301_19425.
2) D-Glyceraldehyde 3-phosphate <=> 3-Phospho-D-glyceroyl phosphate. D-Glyceraldehyde 3-phosphate + Orthophosphate + NAD+ <=> 3-Phospho-D-glyceroyl phosphate + NADH + H+ (R01061, EC 1.2.1.12). Catalysed by glyceraldehyde 3-phosphate dehydrogenase (phosphorylating): gap (K6301_11635).
3) 3-Phospho-D-glyceroyl phosphate <=> 3-Phospho-D-glycerate. ATP + 3-Phospho-D-glycerate <=> ADP + 3-Phospho-D-glyceroyl phosphate (R01512, EC 2.7.2.3). Catalysed by phosphoglycerate kinase: K6301_11645.
4) 3-Phospho-D-glycerate <=> 2-Phospho-D-glycerate. Reaction R01518.
5) 2-Phospho-D-glycerate <=> Phosphoenolpyruvate. 2-Phospho-D-glycerate <=> Phosphoenolpyruvate + H2O (R00658, EC 4.2.1.11). Catalysed by enolase 1/2/3: eno (K6301_07330).
6) Phosphoenolpyruvate => Pyruvate. ATP + Pyruvate <=> ADP + Phosphoenolpyruvate (R00200, EC 2.7.1.40). Catalysed by pyruvate kinase: pyk (K6301_11750).

Pentose phosphate pathway, oxidative phase, glucose-6P => ribulose-5P (module M00006, complete in this genome)
1) beta-D-Glucose 6-phosphate => D-Glucono-1,5-lactone 6-phosphate. beta-D-Glucose 6-phosphate + NADP+ <=> D-Glucono-1,5-lactone 6-phosphate + NADPH + H+ (R02736, EC 1.1.1.363, 1.1.1.49). Catalysed by glucose-6-phosphate 1-dehydrogenase: zwf (K6301_01760), zwf (K6301_18305). Alternatively: beta-D-Glucose 6-phosphate + NAD+ <=> D-Glucono-1,5-lactone 6-phosphate + NADH + H+ (R10907, EC 1.1.1.363). Catalysed by glucose-6-phosphate 1-dehydrogenase: zwf.
2) D-Glucono-1,5-lactone 6-phosphate => 6-Phospho-D-gluconate. D-Glucono-1,5-lactone 6-phosphate + H2O <=> 6-Phospho-D-gluconate (R02035, EC 3.1.1.31). Catalysed by 6-phosphogluconolactonase: pgl (K6301_01755).
3) 6-Phospho-D-gluconate => D-Ribulose 5-phosphate. 6-Phospho-D-gluconate + NADP+ <=> D-Ribulose 5-phosphate + CO2 + NADPH + H+ (R01528, EC 1.1.1.44). Catalysed by 6-phosphogluconate dehydrogenase: gndA (K6301_08425), gnd (K6301_18300). Alternatively: 6-Phospho-D-gluconate + NAD+ <=> D-Ribulose 5-phosphate + CO2 + NADH + H+ (R10221, EC 1.1.1.343). Catalysed by 6-phosphogluconate dehydrogenase: gndA, gnd.

Citrate cycle, second carbon oxidation, 2-oxoglutarate => oxaloacetate (module M00011, complete in this genome)
1) 2-Oxoglutarate + Enzyme N6-(lipoyl)lysine => [Dihydrolipoyllysine-residue succinyltransferase] S-succinyldihydrolipoyllysine. Reaction R00621 then R03316 or R01700.
2) [Dihydrolipoyllysine-residue succinyltransferase] S-succinyldihydrolipoyllysine => Succinyl-CoA + Enzyme N6-(dihydrolipoyl)lysine. Succinyl-CoA + Enzyme N6-(dihydrolipoyl)lysine <=> CoA + [Dihydrolipoyllysine-residue succinyltransferase] S-succinyldihydrolipoyllysine (R02570, EC 2.3.1.61). Catalysed by 2-oxoglutarate dehydrogenase E2 component (dihydrolipoamide succinyltransferase): odhB (K6301_13630).
3) Enzyme N6-(dihydrolipoyl)lysine => Enzyme N6-(lipoyl)lysine. Enzyme N6-(dihydrolipoyl)lysine + NAD+ <=> Enzyme N6-(lipoyl)lysine + NADH + H+ (R07618, EC 1.8.1.4). Catalysed by dihydrolipoyl dehydrogenase: lpdA (K6301_07295), lpdA (K6301_13605), lpdA (K6301_17640).
4) Succinyl-CoA <=> Succinate. ATP + Succinate + CoA <=> ADP + Orthophosphate + Succinyl-CoA (R00405, EC 6.2.1.5). Catalysed by succinyl-CoA synthetase alpha subunit: sucD (K6301_13640); succinyl-CoA synthetase beta subunit: sucC (K6301_13645).
5) Succinate <=> Fumarate. Quinone + Succinate <=> Hydroquinone + Fumarate (R02164, EC 1.3.5.1). Catalysed by succinate dehydrogenase flavoprotein subunit: sdhA (K6301_13670); succinate dehydrogenase iron-sulfur subunit: K6301_13665; succinate dehydrogenase cytochrome b subunit: sdhC (K6301_13680); succinate dehydrogenase membrane anchor subunit: sdhD (K6301_13675).
6) Fumarate <=> (S)-Malate. (S)-Malate <=> Fumarate + H2O (R01082, EC 4.2.1.2). Catalysed by fumarate hydratase, class II: fumC (K6301_08090).
7) (S)-Malate <=> Oxaloacetate. (S)-Malate + NAD+ <=> Oxaloacetate + NADH + H+ (R00342, EC 1.1.1.37). Catalysed by malate dehydrogenase: mdh (K6301_13650).

Glyoxylate cycle (module M00012, complete in this genome)
1) Acetyl-CoA + Oxaloacetate <=> Citrate. Citrate + CoA <=> Acetyl-CoA + H2O + Oxaloacetate (R00351, EC 2.3.3.1). Catalysed by citrate synthase: gltA (K6301_06540).
2) Citrate => cis-Aconitate. Citrate <=> cis-Aconitate + H2O (R01325, EC 4.2.1.3). Catalysed by aconitate hydratase A / 2-methylisocitrate dehydratase: acnA (K6301_14255).
3) cis-Aconitate => Isocitrate. Isocitrate <=> cis-Aconitate + H2O (R01900, EC 4.2.1.3). Catalysed by aconitate hydratase A / 2-methylisocitrate dehydratase: acnA.
4) Isocitrate => Glyoxylate. Isocitrate <=> Succinate + Glyoxylate (R00479, EC 4.1.3.1). Catalysed by isocitrate/methylisocitrate lyase: aceA (K6301_01800).
5) Acetyl-CoA + Glyoxylate <=> (S)-Malate. (S)-Malate + CoA <=> Acetyl-CoA + H2O + Glyoxylate (R00472, EC 2.3.3.9). Catalysed by malate synthase: K6301_15220.
6) (S)-Malate <=> Oxaloacetate. Reaction R00342 (mdh), as in step 7 of module M00011.

Pentose phosphate pathway, non-oxidative phase, fructose-6P => ribose-5P (module M00007, complete in this genome)
1) D-Fructose 6-phosphate + D-Glyceraldehyde 3-phosphate <=> D-Erythrose 4-phosphate + D-Xylulose 5-phosphate (R01067, EC 2.2.1.1). Catalysed by transketolase: K6301_23700.
2) D-Erythrose 4-phosphate + D-Fructose 6-phosphate <=> Sedoheptulose 7-phosphate + D-Glyceraldehyde 3-phosphate. Reaction R08575.
3) Sedoheptulose 7-phosphate + D-Glyceraldehyde 3-phosphate <=> D-Ribose 5-phosphate + D-Xylulose 5-phosphate (R01641, EC 2.2.1.1). Catalysed by transketolase: K6301_23700.
4) D-Xylulose 5-phosphate <=> D-Ribulose 5-phosphate. D-Ribulose 5-phosphate <=> D-Xylulose 5-phosphate (R01529, EC 5.1.3.1). Catalysed by ribulose-phosphate 3-epimerase: K6301_17105.
5) D-Ribulose 5-phosphate <=> D-Ribose 5-phosphate. D-Ribose 5-phosphate <=> D-Ribulose 5-phosphate (R01056, EC 5.3.1.6). Catalysed by ribose 5-phosphate isomerase A: rpiA (K6301_08070).

Glycine cleavage system (module M00621, complete in this genome)
1) Glycine + Lipoylprotein <=> [Protein]-S8-aminomethyldihydrolipoyllysine + CO2 (R03425, EC 1.4.4.2). Catalysed by glycine cleavage system P protein (glycine dehydrogenase): gcvP (K6301_07585).
2) [Protein]-S8-aminomethyldihydrolipoyllysine + Tetrahydrofolate <=> Dihydrolipoylprotein + 5,10-Methylenetetrahydrofolate + Ammonia (R04125, EC 2.1.2.10). Catalysed by glycine cleavage system T protein (aminomethyltransferase): gcvT (K6301_07575).
3) Dihydrolipoylprotein => Lipoylprotein. Dihydrolipoylprotein + NAD+ <=> Lipoylprotein + NADH + H+ (R03815, EC 1.8.1.4). Catalysed by dihydrolipoyl dehydrogenase: lpdA.
4) From the substrate of step 2: Glycine + Tetrahydrofolate => Ammonia + 5,10-Methylenetetrahydrofolate. Glycine + Tetrahydrofolate + NAD+ <=> 5,10-Methylenetetrahydrofolate + Ammonia + CO2 + NADH + H+ (R01221, EC 1.4.1.27). Catalysed by glycine cleavage system P protein (glycine dehydrogenase): gcvP; dihydrolipoyl dehydrogenase: lpdA; glycine cleavage system T protein (aminomethyltransferase): gcvT; glycine cleavage system H protein: gcvH (K6301_07580).

Serine biosynthesis, glycerate-3P => serine (module M00020, complete in this genome)
1) 3-Phospho-D-glycerate => 3-Phosphonooxypyruvate. 3-Phospho-D-glycerate + NAD+ <=> 3-Phosphonooxypyruvate + NADH + H+ (R01513, EC 1.1.1.95). Catalysed by D-3-phosphoglycerate dehydrogenase / 2-oxoglutarate reductase: K6301_23380.
2) 3-Phosphonooxypyruvate => O-Phospho-L-serine. O-Phospho-L-serine + 2-Oxoglutarate <=> 3-Phosphonooxypyruvate + L-Glutamate (R04173, EC 2.6.1.52). Catalysed by phosphoserine aminotransferase: K6301_11465.
3) O-Phospho-L-serine => L-Serine. O-Phospho-L-serine + H2O <=> L-Serine + Orthophosphate (R00582, EC 3.1.3.3). Catalysed by phosphoserine phosphatase: serB (K6301_08940).

Glycolysis (Embden-Meyerhof pathway), glucose => pyruvate (module M00001, partly present)
1) alpha-D-Glucose => alpha-D-Glucose 6-phosphate. ATP + alpha-D-Glucose <=> ADP + alpha-D-Glucose 6-phosphate (R01786, EC 2.7.1.2). Catalysed by glucokinase: K6301_15465; glucokinase: K6301_17110. Alternatively: Polyphosphate + alpha-D-Glucose <=> Polyphosphate + alpha-D-Glucose 6-phosphate (R02189, EC 2.7.1.63). Catalysed by polyphosphate glucokinase: K6301_18310.
2) alpha-D-Glucose 6-phosphate <=> D-Fructose 6-phosphate (R13199, EC 5.3.1.9). Catalysed by glucose-6-phosphate isomerase: pgi (K6301_00675); glucose-6-phosphate isomerase, archaeal: K6301_16995.
3) D-Fructose 6-phosphate => D-Fructose 1,6-bisphosphate. Reaction R00756 or R05805.
4) D-Fructose 1,6-bisphosphate <=> Glycerone phosphate + D-Glyceraldehyde 3-phosphate (R01068, EC 4.1.2.13). Catalysed by fructose-bisphosphate aldolase, class II: K6301_17670.
5) Glycerone phosphate <=> D-Glyceraldehyde 3-phosphate. Reaction R01015 (K6301_19425), as in step 1 of module M00002.
6) D-Glyceraldehyde 3-phosphate <=> 3-Phospho-D-glyceroyl phosphate. Reaction R01061 (gap), as in step 2 of module M00002.
7) 3-Phospho-D-glyceroyl phosphate <=> 3-Phospho-D-glycerate. Reaction R01512 (K6301_11645), as in step 3 of module M00002.
8) 3-Phospho-D-glycerate <=> 2-Phospho-D-glycerate. Reaction R01518.
9) 2-Phospho-D-glycerate <=> Phosphoenolpyruvate. Reaction R00658 (eno), as in step 5 of module M00002.
10) Phosphoenolpyruvate => Pyruvate. Reaction R00200 (pyk), as in step 6 of module M00002.

Propanoyl-CoA metabolism, propanoyl-CoA => succinyl-CoA (module M00741, partly present)
1) Propanoyl-CoA => (S)-Methylmalonyl-CoA. ATP + Propanoyl-CoA + HCO3- <=> ADP + Orthophosphate + (S)-Methylmalonyl-CoA (R01859, EC 6.4.1.3). Catalysed by propionyl-CoA carboxylase beta subunit: K6301_06140.
2) (S)-Methylmalonyl-CoA => (R)-Methylmalonyl-CoA. (R)-Methylmalonyl-CoA <=> (S)-Methylmalonyl-CoA (R02765, EC 5.1.99.1). Catalysed by methylmalonyl-CoA/ethylmalonyl-CoA epimerase: mce (K6301_05500).
3) (R)-Methylmalonyl-CoA <=> Succinyl-CoA (R00833, EC 5.4.99.2). Catalysed by methylmalonyl-CoA mutase: scpA (K6301_03375).

Further reactions
* Acetyl-CoA => Malonyl-CoA. ATP + Acetyl-CoA + HCO3- <=> ADP + Orthophosphate + Malonyl-CoA (R00742, EC 6.4.1.2). Catalysed by acetyl-CoA carboxylase carboxyl transferase subunit beta: accD (K6301_15055).
* Acetoacetyl-CoA <=> Acetyl-CoA. 2 Acetyl-CoA <=> CoA + Acetoacetyl-CoA (R00238, EC 2.3.1.9). Catalysed by acetyl-CoA C-acetyltransferase: K6301_00900, K6301_02730, K6301_14190, K6301_22965.
* (2S)-Ethylmalonyl-CoA <=> (2R)-Ethylmalonyl-CoA (R09979, EC 5.1.99.1). Catalysed by methylmalonyl-CoA/ethylmalonyl-CoA epimerase: mce.
* D-Erythrose 4-phosphate + Glycerone phosphate => Sedoheptulose 1,7-bisphosphate. Sedoheptulose 1,7-bisphosphate <=> Glycerone phosphate + D-Erythrose 4-phosphate (R01829, EC 4.1.2.13). Catalysed by fructose-bisphosphate aldolase, class II: K6301_17670.
* Pyruvate => Phosphoenolpyruvate. ATP + Pyruvate + Orthophosphate <=> AMP + Phosphoenolpyruvate + Diphosphate (R00206, EC 2.7.9.1). Catalysed by pyruvate, orthophosphate dikinase: ppdK (K6301_03010).
* Pyruvate => Oxaloacetate. ATP + Pyruvate + HCO3- <=> ADP + Orthophosphate + Oxaloacetate (R00344, EC 6.4.1.1). Catalysed by pyruvate carboxylase: pyc (K6301_14275).
* Hydrogen peroxide => Oxygen. 2 Hydrogen peroxide <=> Oxygen + 2 H2O (R00009, EC 1.11.1.6). Catalysed by catalase: catE (K6301_19125).
* Glycine => L-Serine. 5,10-Methylenetetrahydrofolate + Glycine + H2O <=> Tetrahydrofolate + L-Serine (R00945, EC 2.1.2.1). Catalysed by glycine hydroxymethyltransferase: K6301_05000.
* 10-Formyltetrahydrofolate => 5,10-Methenyltetrahydrofolate. 5,10-Methenyltetrahydrofolate + H2O <=> 10-Formyltetrahydrofolate + H+ (R01655, EC 3.5.4.9). Catalysed by methylenetetrahydrofolate dehydrogenase (NADP+) / methenyltetrahydrofolate cyclohydrolase: folD (K6301_01705).
* 5,10-Methenyltetrahydrofolate => 5,10-Methylenetetrahydrofolate. 5,10-Methylenetetrahydrofolate + NADP+ <=> 5,10-Methenyltetrahydrofolate + NADPH (R01220, EC 1.5.1.5). Catalysed by methylenetetrahydrofolate dehydrogenase (NADP+) / methenyltetrahydrofolate cyclohydrolase: folD.
* Trimethylamine => 2-(Methylthio)ethanesulfonate. Trimethylamine + Coenzyme M <=> 2-(Methylthio)ethanesulfonate + Dimethylamine (R09124, EC 2.1.1.250). Catalysed by trimethylamine---corrinoid protein Co-methyltransferase: K6301_08680, K6301_10690.
* 6-Phospho-D-gluconate => 2-Dehydro-3-deoxy-6-phospho-D-gluconate. 6-Phospho-D-gluconate <=> 2-Dehydro-3-deoxy-6-phospho-D-gluconate + H2O (R02036, EC 4.2.1.12). Catalysed by phosphogluconate dehydratase: edd (K6301_01750).
* Citrate <=> Isocitrate (R01324, EC 4.2.1.3). Catalysed by aconitate hydratase A / 2-methylisocitrate dehydratase: acnA.
* L-Serine => O-Acetyl-L-serine. L-Serine + Acetyl-CoA <=> O-Acetyl-L-serine + CoA (R00586, EC 2.3.1.30). Catalysed by serine O-acetyltransferase: cysE (K6301_06415).
* (Z)-But-2-ene-1,2,3-tricarboxylate <=> (2S,3R)-3-Hydroxybutane-1,2,3-tricarboxylate. (2S,3R)-3-Hydroxybutane-1,2,3-tricarboxylate <=> (Z)-But-2-ene-1,2,3-tricarboxylate + H2O (R04425, EC 4.2.1.99). Catalysed by aconitate hydratase A / 2-methylisocitrate dehydratase: acnA.
* Pyruvate => Acetyl-CoA. Pyruvate + CoA + NAD+ <=> Acetyl-CoA + CO2 + NADH + H+ (R00209, EC 1.2.1.104). Catalysed by pyruvate dehydrogenase E1 component subunit alpha: pdhA (K6301_07320); pyruvate dehydrogenase E1 component subunit beta: K6301_20290; dihydrolipoyl dehydrogenase: lpdA.
* (S)-3-Hydroxybutanoyl-CoA <=> Acetoacetyl-CoA. (S)-3-Hydroxybutanoyl-CoA + NADP+ <=> Acetoacetyl-CoA + NADPH + H+ (R01976, EC 1.1.1.157). Catalysed by 3-hydroxybutyryl-CoA dehydrogenase: K6301_13360.
* 2-Oxoglutarate => Succinyl-CoA. 2-Oxoglutarate + CoA + NAD+ <=> Succinyl-CoA + CO2 + NADH + H+ (R08549, EC 1.2.1.105). Catalysed by dihydrolipoyl dehydrogenase: lpdA; 2-oxoglutarate dehydrogenase E2 component (dihydrolipoamide succinyltransferase): odhB.
* alpha-D-Glucose 6-phosphate <=> beta-D-Fructose 6-phosphate (R02740, EC 5.3.1.9). Catalysed by glucose-6-phosphate isomerase: pgi; glucose-6-phosphate isomerase, archaeal: K6301_16995.
* L-Serine => Ammonia + Pyruvate. L-Serine <=> Pyruvate + Ammonia (R00220, EC 4.3.1.19). Catalysed by threonine dehydratase: ilvA (K6301_07125), eutB (K6301_18995).
* Formate => CO2. Formate + NAD+ <=> H+ + CO2 + NADH (R00519, EC 1.17.1.9). Catalysed by formate dehydrogenase major subunit: fdhF (K6301_13065).
* Formaldehyde => Formate. S-Formylglutathione + H2O <=> Formate + Glutathione (R00527, EC 3.1.2.12). Catalysed by S-formylglutathione hydrolase: fghA (K6301_06150).
* Formaldehyde => Formate. Formaldehyde + NAD+ + H2O <=> Formate + NADH + H+ (R00604, EC 1.2.1.46). Catalysed by glutathione-independent formaldehyde dehydrogenase: fdhA (K6301_03180).
* Formaldehyde => Formate. S-(Hydroxymethyl)glutathione + NAD+ <=> S-Formylglutathione + NADH + H+ (R06983, EC 1.1.1.284). Catalysed by S-(hydroxymethyl)glutathione dehydrogenase / alcohol dehydrogenase: K6301_06170.

Modules complete in this genome
* Serine biosynthesis, glycerate-3P => serine (M00020)
* Cysteine biosynthesis, serine => cysteine (M00021)
* Citrate cycle, first carbon oxidation, oxaloacetate => 2-oxoglutarate (M00010)
* Citrate cycle, second carbon oxidation, 2-oxoglutarate => oxaloacetate (M00011)
* Glyoxylate cycle (M00012)
* Glycolysis, core module involving three-carbon compounds (M00002)
* Pentose phosphate pathway, oxidative phase, glucose-6P => ribulose-5P (M00006)
* Pentose phosphate pathway, non-oxidative phase, fructose-6P => ribose-5P (M00007)
* Entner-Doudoroff pathway, glucose-6P => glyceraldehyde-3P + pyruvate (M00008)
* Glycine cleavage system (M00621)
* CAM (Crassulacean acid metabolism), light (M00169)
